One subsystem of AGORA2 Streptococcus mutans TCI 96, a genome-scale metabolic model of Streptococcus mutans TCI 96, version 2.01: 4 reactions and 5 genes.

1. Retinol Dehydrogenase (All-Trans), EC 1.1.1.1, 1.1.1.105
   NAD+ + All-trans-Retinol ⇌ H+ + NADH + All-trans-Retinal  (cytosol)
   Genes: K5M_RS0107900 or K5M_RS0100580

2. Retinol Isomerase (11-Cis), EC 5.2.1.7
   All-trans-Retinol ⇌ 11-cis-retinol  (cytosol)
   Genes: tpiA

3. Long-Chain-Alcohol O-Fatty-Acyltransferase, EC 2.3.1.75, 2.3.1.76, 2.3.1.135
   Palmitoyl-CoA (n-C16:0CoA) + 11-cis-retinol ⇌ 11-Cis-Retinyl-Palmitate + CoA  (cytosol)
   Genes: K5M_RS0104475 or pta

4. Acyl-CoA:retinol O-acyltransferase
   Acyl coenzyme A + All-trans-Retinol ⇌ Retinyl Ester + CoA + H+  (cytosol)
   Genes: K5M_RS0104475 or pta

Genes: K5M_RS0104475, pta, K5M_RS0107900, K5M_RS0100580, tpiA

Subsystem: Vitamin A metabolism